One subsystem of iPAE1146_1 (CMMrB/MetabolicNetworkCCBH4851), a genome-scale metabolic model of Pseudomonas aeruginosa PAO1: 17 reactions and 30 genes.

- NAD + H2O + Acetaldehyde -> NADH + 2 H+ + Acetate in the cytoplasm. aldehyde dehydrogenase (acetaldehyde, NAD) (EC 1.2.1.3, 1.2.1.5), encoded by exaC [PA1984] or PA4022 or PA0219 or PA5312.
- H+ + Acetate + ATP <-> ADP + Acetylphosphate in the cytoplasm. acetate kinase (EC 2.7.2.1, 2.7.2.15), encoded by ackA [PA0836] or (purT [PA3751] or ackA [PA0836]).
- H+ + CoA + Acetate + ATP <-> Acetyl-CoA + PPi + AMP in the cytoplasm. acetyl-CoA synthetase (EC 6.2.1.1), encoded by PA2555 or acsB [PA4733] or acsA [PA0887].
- Acetyl-CoA + Carboxybiotin-carboxyl-carrier protein -> Malonyl-CoA + Holo-[carboxylase] in the cytoplasm. Acetyl-CoA:carbon-dioxide ligase (ADP-forming) (EC 6.4.1.2), encoded by accA [PA3639] and accB [PA4847] and accC [PA4848] and accD [PA3112].
- NADP + D-glucose-6-phosphate <-> H+ + NADPH + 6-phospho-D-glucono-1-5-lactone in the cytoplasm. glucose 6-phosphate dehydrogenase (EC 1.1.1.49), encoded by zwf [PA3183] or PA5439.
- NAD + D-glucose-6-phosphate <-> NADH + H+ + 6-phospho-D-glucono-1-5-lactone in the cytoplasm. glucose 6-phosphate dehydrogenase (NAD+) (EC 1.1.1.49), encoded by zwf [PA3183] or PA5439.
- NAD + H2O + L-Lactaldehyde <-> NADH + 2 H+ + L-Lactate in the cytoplasm. lactaldehyde dehydrogenase (EC 1.2.1.21, 1.2.1.22), encoded by adhC [PA3629] or PA5312 or PA0219.
- NAD + L-Malate -> NADH + CO2 + Pyruvate in the cytoplasm. malic enzyme (NAD) (EC 1.1.1.38, 1.1.1.39), encoded by PA5046 or PA3471. Closed in the default model.
- NADP + L-Malate <-> NADPH + CO2 + Pyruvate in the cytoplasm. malic enzyme (NADP) (EC 1.1.1.38, 1.1.1.39, 1.1.1.40, 4.1.1.3), encoded by PA5046 or PA3471.
- NAD + D-Lactate <-> NADH + H+ + Pyruvate in the cytoplasm. D-lactate dehydrogenase (EC 1.1.1.28), encoded by ldhA [PA0927].
- H+ + Phosphate + AMP + Phosphoenolpyruvate <-> H2O + Pyruvate + ATP in the cytoplasm. pyruvate kinase (EC 2.7.1.40), encoded by pykA [PA4329] or pykF [PA1498].
- H2O + Pyruvate + ATP -> H+ + Phosphate + AMP + Phosphoenolpyruvate in the cytoplasm. phosphoenolpyruvate synthase (EC 2.7.9.2), encoded by ppsA [PA1770].
- H2O + Ubiquinone-8 + Pyruvate -> CO2 + Ubiquinol-8 + Acetate in the cytoplasm. pyruvate oxidase (EC 1.2.5.1), encoded by poxB [PA5297].
- H2O + Ubiquinone-9 + Pyruvate -> CO2 + Ubiquinol-9 + Acetate in the cytoplasm. pyruvate oxidase (EC 1.2.5.1), encoded by poxB [PA5297].
- FAD + L-Malate -> FADH2 + Oxaloacetate in the cytoplasm. (S)-Malate:(acceptor) oxidoreductase (EC 1.1.5.4, 1.1.99.16), encoded by mqoA [PA3452] or mqoB [PA4640].
- H+ + Oxaloacetate -> CO2 + Pyruvate in the cytoplasm. oxaloacetate decarboxylase; (EC 1.1.1.38, 1.1.1.40, 4.1.1.3), encoded by PA5435 and PA5436.
- (R)-S-Lactoylglutathione <-> GSH + 2-Oxopropanal in the cytoplasm. lactoylglutathione lyase (EC 4.4.1.5), encoded by gloA1 [PA3524] or gloA2 [PA0710] or gloA3 [PA5111].

Subsystem: Pyruvate metabolism